Pentose and glucuronate interconversions in Streptococcus pneumoniae 2080076
Subsystem of AGORA2 Streptococcus pneumoniae 2080076, a genome-scale metabolic model of Streptococcus pneumoniae 2080076, version 2.01. It holds 6 reactions and 4 genes.

- L-arabinitol + NADP+ <=> L-arabinose + H+ + NADPH in the cytosol. L-arabinitol:NADP oxidoreductase (EC 1.1.1.21), encoded by AMCSP16_RS09700.
- L-arabinose <=> L-Ribulose in the cytosol. L-arabinose isomerase (EC 5.3.1.4), no gene assigned.
- 2-Dehydro-3-deoxy-D-gluconate + ATP => 2-Dehydro-3-deoxy-D-gluconate 6-phosphate + ADP + H+ in the cytosol. 2-dehydro-3-deoxygluconokinase (EC 2.7.1.178, 2.7.1.45), encoded by AMCSP16_RS04675.
- L-Ribulose 5-phosphate <=> L-Xylulose 5-phosphate in the cytosol. L-ribulose-5-phosphate 3-epimerase (EC 5.1.3.22, 5.-.-.-), encoded by 914144.3.1842_38.peg.
- L-Ribulose 5-phosphate <=> D-xylulose 5-phosphate(2-) in the cytosol. L-ribulose-phosphate 4-epimerase (EC 5.1.3.4), encoded by AMCSP16_RS12330.
- aldehydo-D-xylose <=> D-xylulose in the cytosol. xylose isomerase (EC 5.3.1.5), no gene assigned.

Genes: AMCSP16_RS09700, AMCSP16_RS04675, 914144.3.1842_38.peg, AMCSP16_RS12330